Glycolysis / Gluconeogenesis in an organism or community that the file does not name
Subsystem of EcuniculiEC2 (maureencarey/paradigm), a genome-scale metabolic model of an organism or community that the file does not name. It holds 14 reactions and 12 genes.
The model file names no subsystems; reactions are grouped by the subsystem or pathway that their identifiers have in BiGG, VMH, KEGG or MetaCyc, so a group may be only a fragment of its pathway.

1. Triose-phosphate isomerase, EC 5.3.1.1
   Dihydroxyacetone phosphate → Glyceraldehyde 3-phosphate  (cytosol)
   Genes: AEWQ_050260-t26_1-p1 or AEWQ_110170-t26_1-p1

2. Glyceraldehyde-3-phosphate dehydrogenase, EC 1.2.1.12, 1.2.1.59
   Glyceraldehyde 3-phosphate + NAD+ + Phosphate → 3-Phospho-D-glyceroyl phosphate + H+ + NADH  (cytosol)
   Genes: AEWQ_070760-t26_1-p1

3. Diphosphoglyceromutase, EC 5.4.2.4
   3-Phospho-D-glyceroyl phosphate → 2 3 Disphospho D glycerate + H+  (cytosol)
   Genes: AEWQ_100980-t26_1-p1

4. Glucose 6 phosphate isomerase, EC 5.3.1.9
   Beta D glucose 6 phosphate → D-Fructose 6-phosphate  (cytosol)
   Genes: AEWQ_050630-t26_1-p1

5. Phosphofructokinase, EC 2.7.1.11
   ATP + D-Fructose 6-phosphate → ADP + D-Fructose 1,6-bisphosphate + H+  (cytosol)
   Genes: (AEWQ_030620-t26_1-p1 and AEWQ_030620-t26_1-p1) or AEWQ_030620-t26_1-p1

6. Enolase, EC 4.2.1.11
   D-Glycerate 2-phosphate → H2O + Phosphoenolpyruvate  (cytosol)
   Genes: AEWQ_101630-t26_1-p1

7. Pyruvate kinase, EC 2.7.1.40
   ADP + H+ + Phosphoenolpyruvate → ATP + Pyruvate  (cytosol)
   Genes: AEWQ_090660-t26_1-p1

8. Pyruvate dehydrogenase, EC 1.2.4.1, 1.8.1.4, 1.2.1.51, 2.3.1.12
   CoA + NAD+ + Pyruvate → Acetyl-CoA + CO2 + NADH  (cytosol)
   Genes: (AEWQ_041110-t26_1-p1 and AEWQ_091080-t26_1-p1) or AEWQ_041110-t26_1-p1

9. Phosphoglycerate mutase, EC 5.4.2.11, 5.4.2.12, 5.4.2.1
   D-Glycerate 2-phosphate → 3-Phospho-D-glycerate  (cytosol)
   Genes: AEWQ_100980-t26_1-p1

10. Phosphoglycerate kinase, EC 2.7.2.3
   3-Phospho-D-glycerate + ATP → 3-Phospho-D-glyceroyl phosphate + ADP  (cytosol)
   Genes: AEWQ_050260-t26_1-p1

11. Alcohol dehydrogenase (ethanol, NADP), EC 1.1.1.71, 1.1.1.2
   Ethanol + NADP+ → Acetaldehyde + H+ + NADPH  (cytosol)
   Genes: AEWQ_010780-t26_1-p1

12. Phosphoglucomutase, EC 5.4.2.2, 5.4.2.5
   D-Glucose 1-phosphate → Alpha-D-glucose 6 phosphate  (cytosol)
   Genes: AEWQ_030270-t26_1-p1

13. Glucose-6-phosphate isomerase, EC 5.3.1.9
   D-Glucose 6-phosphate → D-Fructose 6-phosphate  (cytosol)
   Genes: AEWQ_050630-t26_1-p1

14. Glucose-6-phosphate isomerase (g6p-B), EC 5.3.1.9
   Beta D glucose 6 phosphate → Beta-D-Fructose 6-phosphate  (cytosol)
   Genes: AEWQ_050630-t26_1-p1

Genes: AEWQ_030620-t26_1-p1, AEWQ_090660-t26_1-p1, AEWQ_050260-t26_1-p1, AEWQ_110170-t26_1-p1, AEWQ_050630-t26_1-p1, AEWQ_101630-t26_1-p1, AEWQ_070760-t26_1-p1, AEWQ_100980-t26_1-p1, AEWQ_010780-t26_1-p1, AEWQ_030270-t26_1-p1, AEWQ_041110-t26_1-p1, AEWQ_091080-t26_1-p1